AGORA2 Lactobacillus buchneri NRRL B 30929: Purine synthesis
Organism: Lactobacillus buchneri NRRL B 30929
11 reactions and 13 genes.
Reactions are grouped by the subsystem they have in other AGORA2 strains.

reaction | equation | compartment | EC | gene rule | PMID
adenylsuccinate lyase | N6-(1,2-Dicarboxyethyl)-AMP ⇌ AMP + Fumarate | cytoplasm | 4.3.2.2 | WP_013727336.1 or LBUC_RS02565 or LBUC_RS02565 or WP_013727336.1 | -
adenylosuccinate lyase | (S)-2-[5-Amino-1-(5-phospho-D-ribosyl)imidazole-4-carboxamido]succinate ⇌ 5-Amino-1-(5-Phospho-D-ribosyl)imidazole-4-carboxamide + Fumarate | cytoplasm | 4.3.2.2 | LBUC_RS02565 or WP_013727336.1 or LBUC_RS02565 or WP_013727336.1 | -
Phosphoribosylaminoimidazolecarboxamide Formyltransferase | 10-Formyltetrahydrofolate + 5-Amino-1-(5-Phospho-D-ribosyl)imidazole-4-carboxamide ⇌ 5-Formamido-1-(5-phospho-D-ribosyl)imidazole-4-carboxamide + 5,6,7,8-Tetrahydrofolate | cytoplasm | 2.1.2.3 | 511437.3.447_12.peg | -
IMP Cyclohydrolase | Water + IMP ⇌ 5-Formamido-1-(5-phospho-D-ribosyl)imidazole-4-carboxamide | cytoplasm | 2.1.2.3, 3.5.4.10 | 511437.3.447_12.peg | -
Glutamine Phosphoribosyldiphosphate Amidotransferase | L-glutamine + Water + 5-Phospho-alpha-D-ribose 1-diphosphate → L-glutamate + Diphosphate + 5-Phospho-beta-D-ribosylamine | cytoplasm | 2.4.2.14 | 511437.3.444.peg | -
phosphoribosylglycinamide synthetase | ATP + Glycine + 5-Phospho-beta-D-ribosylamine → ADP + N1-(5-Phospho-D-ribosyl)glycinamide + proton + hydrogenphosphate | cytoplasm | 6.3.4.13 | 511437.3.449.peg | -
phosphoribosylglycinamide formyltransferase, irreversible | 10-Formyltetrahydrofolate + N1-(5-Phospho-D-ribosyl)glycinamide → N2-Formyl-N1-(5-phospho-D-ribosyl)glycinamide + proton + 5,6,7,8-Tetrahydrofolate | cytoplasm | 2.1.2.2 | 511437.3.446_3.peg | -
Phosphoribosylformylglycinamidine Synthase | ATP + N2-Formyl-N1-(5-phospho-D-ribosyl)glycinamide + L-glutamine + Water → ADP + 2-(Formamido)-N1-(5-phospho-D-ribosyl)acetamidine + L-glutamate + proton + hydrogenphosphate | cytoplasm | 6.3.5.3 | 511437.3.442_6.peg or 511437.3.443_5.peg | -
phosphoribosylaminoimidazole synthase | ATP + 2-(Formamido)-N1-(5-phospho-D-ribosyl)acetamidine → ADP + 5-amino-1-(5-phospho-D-ribosyl)imidazole + 2 proton + hydrogenphosphate | cytoplasm | 6.3.3.1 | 511437.3.445_8.peg | -
Phosphoribosylaminoimidazole carboxylase | 5-amino-1-(5-phospho-D-ribosyl)imidazole + ATP + Bicarbonate → 5-amino-1-(5-phospho-D-ribosyl)imidazole-4-carboxylate + ADP + proton + hydrogenphosphate | cytoplasm | 4.1.1.21 | 511437.3.1780_9.peg or 511437.3.438_22.peg or 511437.3.439_9.peg | -
phosphoribosylaminoimidazolesuccinocarboxamide synthase | 5-amino-1-(5-phospho-D-ribosyl)imidazole-4-carboxylate + L-aspartate + ATP → (S)-2-[5-Amino-1-(5-phospho-D-ribosyl)imidazole-4-carboxamido]succinate + ADP + proton + hydrogenphosphate | cytoplasm | 6.3.2.6 | 511437.3.440_10.peg | -

Genes: WP_013727336.1, LBUC_RS02565, 511437.3.447_12.peg, 511437.3.1780_9.peg, 511437.3.438_22.peg, 511437.3.439_9.peg, 511437.3.446_3.peg, 511437.3.444.peg, 511437.3.449.peg, 511437.3.445_8.peg, 511437.3.440_10.peg, 511437.3.442_6.peg, 511437.3.443_5.peg